JX_bin_8_pep (JianfengLiu1/Biohydrogen_GEMs_iMeta): Aromatic Compound degradation
Organism: an organism or community that the file does not name
5 reactions.
The model file names no subsystems; reactions are grouped by the subsystem or pathway that their identifiers have in BiGG, VMH, KEGG or MetaCyc, so a group may be only a fragment of its pathway.

1. Benzoate CoA ligase, EC 6.2.1.25
   ATP + Benzoate + CoA + 4 H+ → AMP + Benzoyl-CoA + Diphosphate  (cytosol)

2. Benzoylsuccinyl-CoA thiolase
   CoA + 4 H+ + O-Succinylbenzoyl-CoA ⇌ Benzoyl-CoA + Succinyl-CoA  (cytosol)

3. Succinyl:4-hydroxybenzoate CoA transferase
   4-Hydroxybenzoate + Succinyl-CoA ⇌ 4 hydroxybenoyl CoA + Succinate  (cytosol)

4. 4-hydroxybenzoylCoA reducatse
   4 hydroxybenoyl CoA + Ferredoxin (reduced form 4:2) + 6 H+ → Ferredoxin (oxidized form 4:2) + Benzoyl-CoA + H2O  (cytosol)

5. 4-hydroxybenzaldehyde dehydrogenase, EC 1.2.1.28, 1.2.1.64
   4-Hydroxybenzaldehyde + H2O + NAD+ → 4-Hydroxybenzoate + 2 H+ + NADH  (cytosol)